UDP-N-acetylmuramoyl-pentapeptide biosynthesis I (meso-diaminopimelate containing) in an organism or community that the file does not name
Subsystem of GCA_900447045.1 (dienerlab/2026_strain_course), a genome-scale metabolic model of an organism or community that the file does not name. It holds 10 reactions and 10 genes.

1. glutamate racemase, EC 5.1.1.3
   L-Glutamate <=> D-Glutamate  (cytosol)
   Genes: UAWH01000017_1_111

2. UDP-N-acetylmuramoyl-L-alanine:D-glutamate ligase(ADP-forming), EC 6.3.2.9
   ATP + D-Glutamate + UDP-N-acetylmuramoyl-L-alanine => Phosphate + H+ + ADP + UDP-N-acetylmuramoyl-L-alanyl-D-glutamate  (cytosol)
   Genes: UAWH01000017_1_2

3. UDP-N-acetylmuramoyl-L-alanyl-D-glutamate:(L)-meso-2,6-diaminoheptanedioate gamma-ligase (ADP-forming), EC 6.3.2.13
   ATP + meso-2,6-Diaminopimelate + UDP-N-acetylmuramoyl-L-alanyl-D-glutamate => Phosphate + H+ + ADP + UDP-N-acetylmuramoyl-L-alanyl-D-gamma-glutamyl-meso-2-6-diaminopimelate  (cytosol)
   Genes: UAWH01000018_1_17 or UAWH01000019_1_44

4. UDP-N-acetylmuramoyl-L-alanyl-D-glutamyl-meso-2,6-diaminoheptanedioate:D-alanyl-D-alanine ligase(ADP-forming), EC 6.3.2.10
   ATP + Ala-Ala + UDP-N-acetylmuramoyl-L-alanyl-D-gamma-glutamyl-meso-2-6-diaminopimelate => Phosphate + H+ + ADP + UDP-N-acetylmuramoyl-L-alanyl-D-glutamyl-6-carboxy-L-lysyl-D-alanyl- D-alanine  (cytosol)
   Genes: UAWH01000018_1_18

5. Phosphoenolpyruvate:UDP-N-acetyl-D-glucosamine 1-carboxyvinyl-transferase, EC 2.5.1.7
   Phosphoenolpyruvate + UDP-N-acetylglucosamine => Phosphate + UDP-N-acetylglucosamine enolpyruvate  (cytosol)
   Genes: UAWH01000005_1_250 or UAWH01000019_1_55

6. UDP-N-acetylmuramate:NADP+ oxidoreductase, EC 1.3.1.98
   H+ + NADH + UDP-N-acetylglucosamine enolpyruvate => NAD + UDP-MurNAc  (cytosol)
   Genes: UAWH01000005_1_35

7. UDP-N-acetylmuramate:L-alanine ligase (ADP-forming), EC 6.3.2.8
   ATP + L-Alanine + UDP-MurNAc => Phosphate + H+ + ADP + UDP-N-acetylmuramoyl-L-alanine  (cytosol)
   Genes: UAWH01000017_1_34

8. UDP-N-acetylmuramate:NADP+ oxidoreductase, EC 1.3.1.98
   H+ + NADPH + UDP-N-acetylglucosamine enolpyruvate => NADP + UDP-MurNAc  (cytosol)
   Genes: UAWH01000005_1_35

9. D-AlanineD-Alanine ligase (ADP-forming), EC 6.3.2.4
   ATP + 2 D-Alanine => Phosphate + H+ + ADP + Ala-Ala  (cytosol)
   Genes: UAWH01000014_1_261

10. UDP-N-acetylmuramoyl-L-alanyl-D-glutamyl-L-lysine:alanyl-D-alanine ligase (ADP-forming), EC 6.3.2.10
   ATP + Ala-Ala + UDP-N-acetylmuramoyl-L-alanyl-D-glutamyl-L-lysine => Phosphate + H+ + ADP + UDP-N-acetylmuramoyl-L-alanyl-D-glutamyl-L-lysyl-D-alanyl-D-alanine  (cytosol)
   Genes: UAWH01000018_1_18